40520.0 (lanl/friendlyNets): Fructose and mannose metabolism
Organism: Blautia obeum
8 reactions and 9 genes.
The model file names no subsystems; reactions are grouped by the subsystem or pathway that their identifiers have in BiGG, VMH, KEGG or MetaCyc, so a group may be only a fragment of its pathway.

1. GDP-mannose 4,6-hydro-lyase (GDP-4-dehydro-6-deoxy-D-mannose-forming) (rxn00642_c0), EC 4.2.1.47
   GDP-mannose => H2O + GDP-4-dehydro-D-rhamnose  (cytosol)
   Genes: WP_055060731.1

2. GDP-L-fucose:NADP+ 4-oxidoreductase (3,5-epimerizing) (rxn03962_c0), EC 1.1.1.271
   GDP-L-fucose + NADP <=> NADPH + H+ + GDP-4-dehydro-D-rhamnose  (cytosol)
   Genes: WP_055060732.1

3. ATP:D-fructose-1-phosphate 6-phosphotransferase (rxn01492_c0), EC 2.7.1.56
   ATP + D-fructose-1-phosphate => ADP + H+ + D-fructose-1,6-bisphosphate  (cytosol)
   Genes: WP_055060007.1

4. ATP:L-rhamnulose 1-phosphotransferase (rxn02161_c0), EC 2.7.1.5
   L-Rhamnulose + ATP => L-Rhamnulose 1-phosphate + ADP + H+  (cytosol)
   Genes: WP_026648391.1

5. L-Rhamnulose-1-phosphate lactaldehyde-lyase (rxn01621_c0), EC 4.1.2.19
   L-Rhamnulose 1-phosphate <=> Glycerone-phosphate + L-Lactaldehyde  (cytosol)
   Genes: WP_055060114.1

6. D-Fructose 1-phosphate D-glyceraldehyde-3-phosphate-lyase (rxn01870_c0), EC 4.1.2.13
   D-fructose-1-phosphate <=> D-Glyceraldehyde + Glycerone-phosphate  (cytosol)
   Genes: WP_008707962.1

7. L-fucose aldose-ketose-isomerase (rxn02263_c0), EC 5.3.1.25, 5.3.1.3
   L-Fucose <=> L-Fuculose  (cytosol)
   Genes: WP_022381348.1

8. D-Mannose 6-phosphate 1,6-phosphomutase (rxn01329_c0), EC 5.4.2.8
   D-mannose-6-phosphate <=> D-Mannose1-phosphate  (cytosol)
   Genes: WP_008707777.1 or WP_055060734.1